One subsystem of EMBL GEMs Elusimicrobium minutum Pei191, a genome-scale metabolic model of Elusimicrobium minutum Pei191: 136 reactions and 15 genes.
The model file names no subsystems; reactions are grouped by the subsystem or pathway that their identifiers have in BiGG, VMH, KEGG or MetaCyc, so a group may be only a fragment of its pathway.

1. 2-acyl-glycerophospho-ethanolamine acyltransferase (n-C12:0)
   2-Acyl-sn-glycero-3-phosphoethanolamine (n-C12:0) + ATP + Dodecanoate (n-C12:0) => AMP + Phosphatidylethanolamine (didodecanoyl, n-C12:0) + Diphosphate  (cytosol)
   Genes: WP_012415180.1

2. 2-acyl-glycerophospho-ethanolamine acyltransferase (n-C14:0)
   2-Acyl-sn-glycero-3-phosphoethanolamine (n-C14:0) + ATP + Tetradecanoate (n-C14:0) => AMP + Phosphatidylethanolamine (ditetradecanoyl, n-C14:0) + Diphosphate  (cytosol)
   Genes: WP_012415180.1

3. 2-acyl-glycerophospho-ethanolamine acyltransferase (n-C16:0), EC 2.3.1.40
   2-Acyl-sn-glycero-3-phosphoethanolamine (n-C16:0) + ATP + Hexadecanoate (n-C16:0) => AMP + Phosphatidylethanolamine (dihexadecanoyl, n-C16:0) + Diphosphate  (cytosol)
   Genes: WP_012415180.1

4. 2-acyl-glycerophospho-ethanolamine acyltransferase (n-C18:0), EC 2.3.1.40
   2-Acyl-sn-glycero-3-phosphoethanolamine (n-C18:0) + ATP + Octadecanoate (n-C18:0) => AMP + Phosphatidylethanolamine (dioctadecanoyl, n-C18:0) + Diphosphate  (cytosol)
   Genes: WP_012415180.1

5. 2-acyl-glycerophospho-ethanolamine acyltransferase (n-C18:1)
   2-Acyl-sn-glycero-3-phosphoethanolamine (n-C18:1) + ATP + Octadecenoate (n-C18:1) => AMP + Phosphatidylethanolamine (dioctadec-11-enoyl, n-C18:1) + Diphosphate  (cytosol)
   Genes: WP_012415180.1

6. 2-acyl-glycerophospho-glycerol acyltransferase (n-C12:0)
   2-Acyl-sn-glycero-3-phosphoglycerol (n-C12:0) + ATP + Dodecanoate (n-C12:0) => AMP + Phosphatidylglycerol (didodecanoyl, n-C12:0) + Diphosphate  (cytosol)
   Genes: WP_012415180.1

7. 2-acyl-glycerophospho-glycerol acyltransferase (n-C14:0)
   2-Acyl-sn-glycero-3-phosphoglycerol (n-C14:0) + ATP + Tetradecanoate (n-C14:0) => AMP + Phosphatidylglycerol (ditetradecanoyl, n-C14:0) + Diphosphate  (cytosol)
   Genes: WP_012415180.1

8. 2-acyl-glycerophospho-glycerol acyltransferase (n-C16:0)
   2-Acyl-sn-glycero-3-phosphoglycerol (n-C16:0) + ATP + Hexadecanoate (n-C16:0) => AMP + Phosphatidylglycerol (dihexadecanoyl, n-C16:0) + Diphosphate  (cytosol)
   Genes: WP_012415180.1

9. 2-acyl-glycerophospho-glycerol acyltransferase (n-C18:0)
   2-Acyl-sn-glycero-3-phosphoglycerol (n-C18:0) + ATP + Octadecanoate (n-C18:0) => AMP + Phosphatidylglycerol (dioctadecanoyl, n-C18:0) + Diphosphate  (cytosol)
   Genes: WP_012415180.1

10. 2-acyl-glycerophospho-glycerol acyltransferase (n-C18:1)
   2-Acyl-sn-glycero-3-phosphoglycerol (n-C18:1) + ATP + Octadecenoate (n-C18:1) => AMP + Phosphatidylglycerol (dioctadec-11-enoyl, n-C18:1) + Diphosphate  (cytosol)
   Genes: WP_012415180.1

11. Acyl-(acyl carrier protein):phosphate acyltransferase (C12:0)
   Dodecanoyl-ACP (n-C12:0ACP) + H+ + Phosphate => Acyl carrier protein + Dodecanoly-phosphate (n-C12:0)  (cytosol)
   Genes: WP_012414828.1

12. Acyl-phosphate:glycerol-3-phosphate acyltransferase (C12:0)
   Dodecanoly-phosphate (n-C12:0) + Glycerol 3-phosphate => 1-dodecanoyl-sn-glycerol 3-phosphate + H+ + Phosphate  (cytosol)
   Genes: WP_012415278.1

13. 1-tetradecanoyl-sn-glycerol 3-phosphate O-acyltransferase (n-C12:0), EC 2.3.1.51
   1-dodecanoyl-sn-glycerol 3-phosphate + Dodecanoyl-ACP (n-C12:0ACP) => Acyl carrier protein + 1,2-didodecanoyl-sn-glycerol 3-phosphate  (cytosol)

14. CDP-diacylglycerol synthetase (n-C12:0), EC 2.7.7.41
   CTP + H+ + 1,2-didodecanoyl-sn-glycerol 3-phosphate => CDP-1,2-didodecanoylglycerol + Diphosphate  (cytosol)
   Genes: WP_012414845.1 or WP_012414861.1

15. Phosphatidylglycerol synthase (n-C12:0), EC 2.7.8.5
   CDP-1,2-didodecanoylglycerol + Glycerol 3-phosphate => CMP + H+ + Phosphatidylglycerophosphate (didodecanoyl, n-C12:0)  (cytosol)
   Genes: WP_012414613.1

16. Phosphatidylglycerol phosphate phosphatase (n-C14:0), EC 3.1.3.27
   H2O + Phosphatidylglycerophosphate (didodecanoyl, n-C12:0) => Phosphatidylglycerol (didodecanoyl, n-C12:0) + Phosphate  (cytosol)
   Genes: WP_012414614.1

17. Phosphatidylserine syntase (n-C12:0), EC 2.7.8.8
   CDP-1,2-didodecanoylglycerol + L-Serine => CMP + H+ + Phosphatidylserine (didodecanoyl, n-C12:0)  (cytosol)
   Genes: WP_052545798.1

18. Phosphatidylserine decarboxylase (n-C12:0), EC 4.1.1.65
   H+ + Phosphatidylserine (didodecanoyl, n-C12:0) => CO2 + Phosphatidylethanolamine (didodecanoyl, n-C12:0)  (cytosol)
   Genes: WP_012414297.1

19. Acyl-(acyl carrier protein):phosphate acyltransferase (C14:0)
   H+ + Myristoyl-ACP (n-C14:0ACP) + Phosphate => Acyl carrier protein + Tetradecanoyl-phosphate (n-C14:0)  (cytosol)
   Genes: WP_012414828.1

20. Acyl-phosphate:glycerol-3-phosphate acyltransferase (C14:0)
   Glycerol 3-phosphate + Tetradecanoyl-phosphate (n-C14:0) => 1-tetradecanoyl-sn-glycerol 3-phosphate + H+ + Phosphate  (cytosol)
   Genes: WP_012415278.1

21. 1-tetradecanoyl-sn-glycerol 3-phosphate O-acyltransferase (n-C14:0), EC 2.3.1.51
   1-tetradecanoyl-sn-glycerol 3-phosphate + Myristoyl-ACP (n-C14:0ACP) => Acyl carrier protein + 1,2-ditetradecanoyl-sn-glycerol 3-phosphate  (cytosol)

22. CDP-diacylglycerol synthetase (n-C14:0), EC 2.7.7.41
   CTP + H+ + 1,2-ditetradecanoyl-sn-glycerol 3-phosphate => CDP-1,2-ditetradecanoylglycerol + Diphosphate  (cytosol)
   Genes: WP_012414845.1 or WP_012414861.1

23. Phosphatidylglycerol synthase (n-C14:0)
   CDP-1,2-ditetradecanoylglycerol + Glycerol 3-phosphate => CMP + H+ + Phosphatidylglycerophosphate (ditetradecanoyl, n-C14:0)  (cytosol)
   Genes: WP_012414613.1

24. Phosphatidylglycerol phosphate phosphatase (n-C14:0)
   H2O + Phosphatidylglycerophosphate (ditetradecanoyl, n-C14:0) => Phosphatidylglycerol (ditetradecanoyl, n-C14:0) + Phosphate  (cytosol)
   Genes: WP_012414614.1

25. Phosphatidylserine syntase (n-C14:0)
   CDP-1,2-ditetradecanoylglycerol + L-Serine => CMP + H+ + Phosphatidylserine (ditetradecanoyl, n-C14:0)  (cytosol)
   Genes: WP_052545798.1

26. Phosphatidylserine decarboxylase (n-C14:0)
   H+ + Phosphatidylserine (ditetradecanoyl, n-C14:0) => CO2 + Phosphatidylethanolamine (ditetradecanoyl, n-C14:0)  (cytosol)
   Genes: WP_012414297.1

27. Acyl-(acyl carrier protein):phosphate acyltransferase (C14:1)
   H+ + Phosphate + Cis-tetradec-7-enoyl-[acyl-carrier protein] (n-C14:1) => Acyl carrier protein + Tetradecanoyl-phosphate (n-C14:1)  (cytosol)
   Genes: WP_012414828.1

28. Acyl-phosphate:glycerol-3-phosphate acyltransferase (C14:1)
   Glycerol 3-phosphate + Tetradecanoyl-phosphate (n-C14:1) => 1-tetradec-7-enoyl-sn-glycerol 3-phosphate + H+ + Phosphate  (cytosol)
   Genes: WP_012415278.1

29. 1-tetradec-7-enoyl-sn-glycerol 3-phosphate O-acyltransferase (n-C14:1), EC 2.3.1.51
   1-tetradec-7-enoyl-sn-glycerol 3-phosphate + Cis-tetradec-7-enoyl-[acyl-carrier protein] (n-C14:1) => Acyl carrier protein + 1,2-ditetradec-7-enoyl-sn-glycerol 3-phosphate  (cytosol)

30. CDP-diacylglycerol synthetase (n-C14:1), EC 2.7.7.41
   CTP + H+ + 1,2-ditetradec-7-enoyl-sn-glycerol 3-phosphate => CDP-1,2-ditetradec-7-enoylglycerol + Diphosphate  (cytosol)
   Genes: WP_012414861.1

31. Phosphatidylglycerol synthase (n-C14:1)
   CDP-1,2-ditetradec-7-enoylglycerol + Glycerol 3-phosphate => CMP + H+ + Phosphatidylglycerophosphate (ditetradec-7-enoyl, n-C14:1)  (cytosol)

32. Phosphatidylglycerol phosphate phosphatase (n-C14:1)
   H2O + Phosphatidylglycerophosphate (ditetradec-7-enoyl, n-C14:1) => Phosphatidylglycerol (ditetradec-7-enoyl, n-C14:1) + Phosphate  (cytosol)
   Genes: WP_012414614.1

33. Phosphatidylserine syntase (n-C14:1)
   CDP-1,2-ditetradec-7-enoylglycerol + L-Serine => CMP + H+ + Phosphatidylserine (ditetradec-7-enoyl, n-C14:1)  (cytosol)
   Genes: WP_052545798.1

34. Phosphatidylserine decarboxylase (n-C14:1)
   H+ + Phosphatidylserine (ditetradec-7-enoyl, n-C14:1) => CO2 + Phosphatidylethanolamine (ditetradec-7-enoyl, n-C14:1)  (cytosol)
   Genes: WP_012414297.1

35. Acylphosphatase (C14:1)
   H2O + Tetradecanoyl-phosphate (n-C14:1) => 2 H+ + Phosphate + Tetradecenoate (n-C14:1)  (cytosol)

36. 2-acyl-glycerophospho-ethanolamine acyltransferase (n-C14:1)
   2-Acyl-sn-glycero-3-phosphoethanolamine (n-C14:1) + ATP + Tetradecenoate (n-C14:1) => AMP + Phosphatidylethanolamine (ditetradec-7-enoyl, n-C14:1) + Diphosphate  (cytosol)
   Genes: WP_012415180.1

37. 2-acyl-glycerophospho-glycerol acyltransferase (n-C14:1)
   2-Acyl-sn-glycero-3-phosphoglycerol (n-C14:1) + ATP + Tetradecenoate (n-C14:1) => AMP + Phosphatidylglycerol (ditetradec-7-enoyl, n-C14:1) + Diphosphate  (cytosol)
   Genes: WP_012415180.1

38. Acyl-(acyl carrier protein):phosphate acyltransferase (C16:0)
   H+ + Palmitoyl-ACP (n-C16:0ACP) + Phosphate => Acyl carrier protein + Hexadecanoyl-phosphate (n-C16:0)  (cytosol)
   Genes: WP_012414828.1

39. Acyl-phosphate:glycerol-3-phosphate acyltransferase (C16:0)
   Glycerol 3-phosphate + Hexadecanoyl-phosphate (n-C16:0) => 1-hexadecanoyl-sn-glycerol 3-phosphate + H+ + Phosphate  (cytosol)
   Genes: WP_012415278.1

40. 1-hexadecanoyl-sn-glycerol 3-phosphate O-acyltransferase (n-C16:0), EC 2.3.1.51
   1-hexadecanoyl-sn-glycerol 3-phosphate + Palmitoyl-ACP (n-C16:0ACP) => Acyl carrier protein + 1,2-dihexadecanoyl-sn-glycerol 3-phosphate  (cytosol)
   Genes: WP_012414715.1

41. CDP-diacylglycerol synthetase (n-C16:0), EC 2.7.7.41
   CTP + H+ + 1,2-dihexadecanoyl-sn-glycerol 3-phosphate => CDP-1,2-dihexadecanoylglycerol + Diphosphate  (cytosol)
   Genes: WP_012414845.1 or WP_012414861.1

42. Phosphatidylglycerol synthase (n-C16:0), EC 2.7.8.5
   CDP-1,2-dihexadecanoylglycerol + Glycerol 3-phosphate => CMP + H+ + Phosphatidylglycerophosphate (dihexadecanoyl, n-C16:0)  (cytosol)
   Genes: WP_012414613.1

43. Phosphatidylglycerol phosphate phosphatase (n-C16:0), EC 3.1.3.27
   H2O + Phosphatidylglycerophosphate (dihexadecanoyl, n-C16:0) => Phosphatidylglycerol (dihexadecanoyl, n-C16:0) + Phosphate  (cytosol)
   Genes: WP_012414614.1

44. Phosphatidylserine syntase (n-C16:0), EC 2.7.8.8
   CDP-1,2-dihexadecanoylglycerol + L-Serine => CMP + H+ + Phosphatidylserine (dihexadecanoyl, n-C16:0)  (cytosol)
   Genes: WP_052545798.1

45. Phosphatidylserine decarboxylase (n-C16:0), EC 4.1.1.65
   H+ + Phosphatidylserine (dihexadecanoyl, n-C16:0) => CO2 + Phosphatidylethanolamine (dihexadecanoyl, n-C16:0)  (cytosol)
   Genes: WP_012414297.1

46. Acyl-(acyl carrier protein):phosphate acyltransferase (C16:1)
   H+ + Cis-hexadec-9-enoyl-[acyl-carrier protein] (n-C16:1) + Phosphate => Acyl carrier protein + Hexadecanoyl-phosphate (n-C16:1)  (cytosol)
   Genes: WP_012414828.1

47. Acyl-phosphate:glycerol-3-phosphate acyltransferase (C16:1)
   Glycerol 3-phosphate + Hexadecanoyl-phosphate (n-C16:1) => 1-hexadec-9-enoyl-sn-glycerol 3-phosphate + H+ + Phosphate  (cytosol)
   Genes: WP_012415278.1

48. 1-hexadec-7-enoyl-sn-glycerol 3-phosphate O-acyltransferase (n-C16:1), EC 2.3.1.51
   1-hexadec-9-enoyl-sn-glycerol 3-phosphate + Cis-hexadec-9-enoyl-[acyl-carrier protein] (n-C16:1) => Acyl carrier protein + 1,2-dihexadec-9-enoyl-sn-glycerol 3-phosphate  (cytosol)
   Genes: WP_012414715.1

49. CDP-diacylglycerol synthetase (n-C16:1), EC 2.7.7.41
   CTP + H+ + 1,2-dihexadec-9-enoyl-sn-glycerol 3-phosphate => CDP-1,2-dihexadec-9-enoylglycerol + Diphosphate  (cytosol)
   Genes: WP_012414845.1 or WP_012414861.1

50. Phosphatidylglycerol synthase (n-C16:1), EC 2.7.8.5
   CDP-1,2-dihexadec-9-enoylglycerol + Glycerol 3-phosphate => CMP + H+ + Phosphatidylglycerophosphate (dihexadec-9-enoyl, n-C16:1)  (cytosol)
   Genes: WP_012414613.1

51. Phosphatidylglycerol phosphate phosphatase (n-C16:1), EC 3.1.3.27
   H2O + Phosphatidylglycerophosphate (dihexadec-9-enoyl, n-C16:1) => Phosphatidylglycerol (dihexadec-9-enoyl, n-C16:1) + Phosphate  (cytosol)
   Genes: WP_012414614.1

52. Phosphatidylserine syntase (n-C16:1), EC 2.7.8.8
   CDP-1,2-dihexadec-9-enoylglycerol + L-Serine => CMP + H+ + Phosphatidylserine (dihexadec-9-enoyl, n-C16:1)  (cytosol)
   Genes: WP_052545798.1

53. Phosphatidylserine decarboxylase (n-C16:1), EC 4.1.1.65
   H+ + Phosphatidylserine (dihexadec-9-enoyl, n-C16:1) => CO2 + Phosphatidylethanolamine (dihexadec-9enoyl, n-C16:1)  (cytosol)
   Genes: WP_012414297.1

54. Acyl-(acyl carrier protein):phosphate acyltransferase (C18:0)
   H+ + Octadecanoyl-ACP (n-C18:0ACP) + Phosphate => Acyl carrier protein + Octadecanoyl-phosphate (n-C18:0)  (cytosol)
   Genes: WP_012414828.1

55. Acyl-phosphate:glycerol-3-phosphate acyltransferase (C18:0)
   Glycerol 3-phosphate + Octadecanoyl-phosphate (n-C18:0) => 1-octadecanoyl-sn-glycerol 3-phosphate + H+ + Phosphate  (cytosol)
   Genes: WP_012415278.1

56. 1-octadecanoyl-sn-glycerol 3-phosphate O-acyltransferase (n-C18:0), EC 2.3.1.51
   1-octadecanoyl-sn-glycerol 3-phosphate + Octadecanoyl-ACP (n-C18:0ACP) => Acyl carrier protein + 1,2-dioctadecanoyl-sn-glycerol 3-phosphate  (cytosol)
   Genes: WP_012414715.1

57. CDP-diacylglycerol synthetase (n-C18:0), EC 2.7.7.41
   CTP + H+ + 1,2-dioctadecanoyl-sn-glycerol 3-phosphate => CDP-1,2-dioctadecanoylglycerol + Diphosphate  (cytosol)
   Genes: WP_012414845.1 or WP_012414861.1

58. Phosphatidylglycerol synthase (n-C18:0), EC 2.7.8.5
   CDP-1,2-dioctadecanoylglycerol + Glycerol 3-phosphate => CMP + H+ + Phosphatidylglycerophosphate (dioctadecanoyl, n-C18:0)  (cytosol)
   Genes: WP_012414613.1

59. Phosphatidylglycerol phosphate phosphatase (n-C18:0), EC 3.1.3.27
   H2O + Phosphatidylglycerophosphate (dioctadecanoyl, n-C18:0) => Phosphatidylglycerol (dioctadecanoyl, n-C18:0) + Phosphate  (cytosol)
   Genes: WP_012414614.1

60. Phosphatidylserine syntase (n-C18:0), EC 2.7.8.8
   CDP-1,2-dioctadecanoylglycerol + L-Serine => CMP + H+ + Phosphatidylserine (dioctadecanoyl, n-C18:0)  (cytosol)
   Genes: WP_052545798.1

61. Phosphatidylserine decarboxylase (n-C18:0), EC 4.1.1.65
   H+ + Phosphatidylserine (dioctadecanoyl, n-C18:0) => CO2 + Phosphatidylethanolamine (dioctadecanoyl, n-C18:0)  (cytosol)
   Genes: WP_012414297.1

62. Acyl-(acyl carrier protein):phosphate acyltransferase (C18:1)
   H+ + Cis-octadec-11-enoyl-[acyl-carrier protein] (n-C18:1) + Phosphate => Acyl carrier protein + Octadecanoyl-phosphate (n-C18:1)  (cytosol)
   Genes: WP_012414828.1

63. Acyl-phosphate:glycerol-3-phosphate acyltransferase (C18:1)
   Glycerol 3-phosphate + Octadecanoyl-phosphate (n-C18:1) => 1-octadec-11-enoyl-sn-glycerol 3-phosphate + H+ + Phosphate  (cytosol)
   Genes: WP_012415278.1

64. 1-octadec-7-enoyl-sn-glycerol 3-phosphate O-acyltransferase (n-C18:1), EC 2.3.1.51
   1-octadec-11-enoyl-sn-glycerol 3-phosphate + Cis-octadec-11-enoyl-[acyl-carrier protein] (n-C18:1) => Acyl carrier protein + 1,2-dioctadec-11-enoyl-sn-glycerol 3-phosphate  (cytosol)
   Genes: WP_012414715.1

65. CDP-diacylglycerol synthetase (n-C18:1), EC 2.7.7.41
   CTP + H+ + 1,2-dioctadec-11-enoyl-sn-glycerol 3-phosphate => CDP-1,2-dioctadec-11-enoylglycerol + Diphosphate  (cytosol)
   Genes: WP_012414845.1 or WP_012414861.1

66. Phosphatidylglycerol synthase (n-C18:1), EC 2.7.8.5
   CDP-1,2-dioctadec-11-enoylglycerol + Glycerol 3-phosphate => CMP + H+ + Phosphatidylglycerophosphate (dioctadec-11-enoyl, n-C18:1)  (cytosol)
   Genes: WP_012414613.1

67. Phosphatidylglycerol phosphate phosphatase (n-C18:1), EC 3.1.3.27
   H2O + Phosphatidylglycerophosphate (dioctadec-11-enoyl, n-C18:1) => Phosphatidylglycerol (dioctadec-11-enoyl, n-C18:1) + Phosphate  (cytosol)
   Genes: WP_012414614.1

68. Phosphatidylserine syntase (n-C18:1), EC 2.7.8.8
   CDP-1,2-dioctadec-11-enoylglycerol + L-Serine => CMP + H+ + Phosphatidylserine (dioctadec-11-enoyl, n-C18:1)  (cytosol)
   Genes: WP_052545798.1

69. Phosphatidylserine decarboxylase (n-C18:1), EC 4.1.1.65
   H+ + Phosphatidylserine (dioctadec-11-enoyl, n-C18:1) => CO2 + Phosphatidylethanolamine (dioctadec-11-enoyl, n-C18:1)  (cytosol)
   Genes: WP_012414297.1

70. Glycerophosphodiester phosphodiesterase (Glycerophosphoserine), EC 3.1.4.46
   Glycerophosphoserine + H2O => Glycerol 3-phosphate + H+ + L-Serine  (cytosol)
   Genes: WP_083759818.1

71. Glycerol-3-phosphate dehydrogenase (NAD), EC 1.1.1.94
   Glycerol 3-phosphate + NAD+ <=> Dihydroxyacetone phosphate + H+ + NADH  (cytosol)
   Genes: WP_012415277.1

72. Lysophospholipase L2 (2-acylglycerophosphoethanolamine, n-C14:1)
   2-Acyl-sn-glycero-3-phosphoethanolamine (n-C14:1) + H2O => Sn-Glycero-3-phosphoethanolamine + H+ + Tetradecenoate (n-C14:1)  (cytosol)

73. Glycerophosphodiester phosphodiesterase (Glycerophosphoethanolamine), EC 3.1.4.46
   Sn-Glycero-3-phosphoethanolamine + H2O => Ethanolamine + Glycerol 3-phosphate + H+  (cytosol)
   Genes: WP_083759818.1

74. Lysophospholipase L2 (2-acylglycerophosphoethanolamine, n-C16:1)
   2-Acyl-sn-glycero-3-phosphoethanolamine (n-C16:1) + H2O => Sn-Glycero-3-phosphoethanolamine + H+ + Hexadecenoate (n-C16:1)  (cytosol)

75. 2-acyl-glycerophospho-ethanolamine acyltransferase (n-C16:1)
   2-Acyl-sn-glycero-3-phosphoethanolamine (n-C16:1) + ATP + Hexadecenoate (n-C16:1) => AMP + Phosphatidylethanolamine (dihexadec-9enoyl, n-C16:1) + Diphosphate  (cytosol)
   Genes: WP_012415180.1

76. 2-acyl-glycerophospho-glycerol acyltransferase (n-C16:1)
   2-Acyl-sn-glycero-3-phosphoglycerol (n-C16:1) + ATP + Hexadecenoate (n-C16:1) => AMP + Phosphatidylglycerol (dihexadec-9-enoyl, n-C16:1) + Diphosphate  (cytosol)
   Genes: WP_012415180.1

77. Lysophospholipase L2 (2-acylglycerophosphoglycerol, n-C16:1)
   2-Acyl-sn-glycero-3-phosphoglycerol (n-C16:1) + H2O => Glycerophosphoglycerol + H+ + Hexadecenoate (n-C16:1)  (cytosol)

78. Glycerophosphodiester phosphodiesterase (Glycerophosphoglycerol), EC 3.1.4.46
   Glycerophosphoglycerol + H2O => Glycerol + Glycerol 3-phosphate + H+  (cytosol)
   Genes: WP_083759818.1

79. Phosphatidylglycerol phosphate phosphatase (periplasm, n-C14:0), EC 3.1.3.27
   H2O + Phosphatidylglycerophosphate (didodecanoyl, n-C12:0) => Phosphatidylglycerol (didodecanoyl, n-C12:0) + Phosphate  (periplasm)
   Genes: WP_012414614.1

80. Cardiolipin synthase (periplasmic, n-C12:0)
   2 Phosphatidylglycerol (didodecanoyl, n-C12:0) <=> Cardiolipin (tetradodecanoyl, n-C12:0) + Glycerol  (periplasm)
   Genes: WP_012414661.1 or WP_052545807.1

81. Cardiolipin hydrolase (periplasm, n-C12:0)
   Cardiolipin (tetradodecanoyl, n-C12:0) + H2O => H+ + 1,2-didodecanoyl-sn-glycerol 3-phosphate + Phosphatidylglycerol (didodecanoyl, n-C12:0)  (periplasm)

82. Phospholipase A2 (phosphatidate, n-C12:0) (periplasm), EC 3.1.1.4
   H2O + 1,2-didodecanoyl-sn-glycerol 3-phosphate => 1-dodecanoyl-sn-glycerol 3-phosphate + Dodecanoate (n-C12:0) + H+  (periplasm)

83. Lysophospholipase L1 (2-acylglycerophosphotidate, n-C12:0) (periplasm), EC 3.1.1.5
   1-dodecanoyl-sn-glycerol 3-phosphate + H2O => Dodecanoate (n-C12:0) + Glycerol 3-phosphate + H+  (periplasm)
   Genes: WP_012414566.1

84. Phospholipase A1 (phosphatidylglycerol, n-C12:0) (periplasm)
   H2O + Phosphatidylglycerol (didodecanoyl, n-C12:0) => 2-Acyl-sn-glycero-3-phosphoglycerol (n-C12:0) + Dodecanoate (n-C12:0) + H+  (periplasm)

85. Cardiolipin synthase (periplasmic, n-C14:0)
   2 Phosphatidylglycerol (ditetradecanoyl, n-C14:0) <=> Cardiolipin (tetratetradecanoyl, n-C14:0) + Glycerol  (periplasm)
   Genes: WP_012414661.1 or WP_052545807.1

86. Cardiolipin hydrolase (periplasm, n-C14:0)
   Cardiolipin (tetratetradecanoyl, n-C14:0) + H2O => H+ + 1,2-ditetradecanoyl-sn-glycerol 3-phosphate + Phosphatidylglycerol (ditetradecanoyl, n-C14:0)  (periplasm)

87. Phospholipase A2 (phosphatidate, n-C14:0) (periplasm), EC 3.1.1.4
   H2O + 1,2-ditetradecanoyl-sn-glycerol 3-phosphate => 1-tetradecanoyl-sn-glycerol 3-phosphate + H+ + Tetradecanoate (n-C14:0)  (periplasm)

88. Lysophospholipase L1 (2-acylglycerophosphotidate, n-C14:0) (periplasm), EC 3.1.1.5
   1-tetradecanoyl-sn-glycerol 3-phosphate + H2O => Glycerol 3-phosphate + H+ + Tetradecanoate (n-C14:0)  (periplasm)
   Genes: WP_012414566.1

89. Phospholipase A1 (phosphatidylglycerol, n-C14:0) (periplasm)
   H2O + Phosphatidylglycerol (ditetradecanoyl, n-C14:0) => 2-Acyl-sn-glycero-3-phosphoglycerol (n-C14:0) + H+ + Tetradecanoate (n-C14:0)  (periplasm)

90. Cardiolipin synthase (periplasmic, n-C14:1)
   2 Phosphatidylglycerol (ditetradec-7-enoyl, n-C14:1) <=> Cardiolipin (tetratetradec-7-enoyl, n-C14:1) + Glycerol  (periplasm)
   Genes: WP_012414661.1 or WP_052545807.1

91. Cardiolipin hydrolase (periplasm, n-C14:1)
   Cardiolipin (tetratetradec-7-enoyl, n-C14:1) + H2O => H+ + 1,2-ditetradec-7-enoyl-sn-glycerol 3-phosphate + Phosphatidylglycerol (ditetradec-7-enoyl, n-C14:1)  (periplasm)

92. Phospholipase A2 (phosphatidate, n-C14:1) (periplasm), EC 3.1.1.4
   H2O + 1,2-ditetradec-7-enoyl-sn-glycerol 3-phosphate => 1-tetradec-7-enoyl-sn-glycerol 3-phosphate + H+ + Tetradecenoate (n-C14:1)  (periplasm)

93. Lysophospholipase L1 (2-acylglycerophosphotidate, n-C14:1) (periplasm), EC 3.1.1.5
   1-tetradec-7-enoyl-sn-glycerol 3-phosphate + H2O => Glycerol 3-phosphate + H+ + Tetradecenoate (n-C14:1)  (periplasm)
   Genes: WP_012414566.1

94. Phospholipase A1 (phosphatidylglycerol, n-C14:1) (periplasm)
   H2O + Phosphatidylglycerol (ditetradec-7-enoyl, n-C14:1) => 2-Acyl-sn-glycero-3-phosphoglycerol (n-C14:1) + H+ + Tetradecenoate (n-C14:1)  (periplasm)

95. Cardiolipin synthase (periplasmic, n-C16:0)
   2 Phosphatidylglycerol (dihexadecanoyl, n-C16:0) <=> Cardiolipin (tetrahexadecanoyl, n-C16:0) + Glycerol  (periplasm)
   Genes: WP_012414661.1 or WP_052545807.1

96. Cardiolipin hydrolase (periplasm, n-C16:0)
   Cardiolipin (tetrahexadecanoyl, n-C16:0) + H2O => H+ + 1,2-dihexadecanoyl-sn-glycerol 3-phosphate + Phosphatidylglycerol (dihexadecanoyl, n-C16:0)  (periplasm)

97. Phospholipase A2 (phosphatidate, n-C16:0) (periplasm), EC 3.1.1.4
   H2O + 1,2-dihexadecanoyl-sn-glycerol 3-phosphate => 1-hexadecanoyl-sn-glycerol 3-phosphate + H+ + Hexadecanoate (n-C16:0)  (periplasm)

98. Lysophospholipase L1 (2-acylglycerophosphotidate, n-C16:0) (periplasm), EC 3.1.1.5
   1-hexadecanoyl-sn-glycerol 3-phosphate + H2O => Glycerol 3-phosphate + H+ + Hexadecanoate (n-C16:0)  (periplasm)
   Genes: WP_012414566.1

99. Phospholipase A1 (phosphatidylglycerol, n-C16:0) (periplasm)
   H2O + Phosphatidylglycerol (dihexadecanoyl, n-C16:0) => 2-Acyl-sn-glycero-3-phosphoglycerol (n-C16:0) + H+ + Hexadecanoate (n-C16:0)  (periplasm)

100. Cardiolipin synthase (periplasmic, n-C16:1)
   2 Phosphatidylglycerol (dihexadec-9-enoyl, n-C16:1) <=> Cardiolipin (tetrahexadec-9-enoyl, n-C16:1) + Glycerol  (periplasm)
   Genes: WP_012414661.1 or WP_052545807.1

101. Cardiolipin hydrolase (periplasm, n-C16:1)
   Cardiolipin (tetrahexadec-9-enoyl, n-C16:1) + H2O => H+ + 1,2-dihexadec-9-enoyl-sn-glycerol 3-phosphate + Phosphatidylglycerol (dihexadec-9-enoyl, n-C16:1)  (periplasm)

102. Phospholipase A2 (phosphatidate, n-C16:1) (periplasm)
   H2O + 1,2-dihexadec-9-enoyl-sn-glycerol 3-phosphate => 1-hexadec-9-enoyl-sn-glycerol 3-phosphate + H+ + Hexadecenoate (n-C16:1)  (periplasm)

103. Lysophospholipase L1 (2-acylglycerophosphotidate, n-C16:1) (periplasm)
   1-hexadec-9-enoyl-sn-glycerol 3-phosphate + H2O => Glycerol 3-phosphate + H+ + Hexadecenoate (n-C16:1)  (periplasm)
   Genes: WP_012414566.1

104. Phospholipase A1 (phosphatidylglycerol, n-C16:1) (periplasm)
   H2O + Phosphatidylglycerol (dihexadec-9-enoyl, n-C16:1) => 2-Acyl-sn-glycero-3-phosphoglycerol (n-C16:1) + H+ + Hexadecenoate (n-C16:1)  (periplasm)

105. Cardiolipin synthase (periplasmic, n-C18:0)
   2 Phosphatidylglycerol (dioctadecanoyl, n-C18:0) <=> Cardiolipin (tetraoctadecanoyl, n-C18:0) + Glycerol  (periplasm)
   Genes: WP_012414661.1 or WP_052545807.1

106. Cardiolipin hydrolase (periplasm, n-C18:0)
   Cardiolipin (tetraoctadecanoyl, n-C18:0) + H2O => H+ + 1,2-dioctadecanoyl-sn-glycerol 3-phosphate + Phosphatidylglycerol (dioctadecanoyl, n-C18:0)  (periplasm)

107. Phospholipase A2 (phosphatidate, n-C18:0) (periplasm), EC 3.1.1.4
   H2O + 1,2-dioctadecanoyl-sn-glycerol 3-phosphate => 1-octadecanoyl-sn-glycerol 3-phosphate + H+ + Octadecanoate (n-C18:0)  (periplasm)

108. Lysophospholipase L1 (2-acylglycerophosphotidate, n-C18:0) (periplasm), EC 3.1.1.5
   1-octadecanoyl-sn-glycerol 3-phosphate + H2O => Glycerol 3-phosphate + H+ + Octadecanoate (n-C18:0)  (periplasm)
   Genes: WP_012414566.1

109. Phospholipase A1 (phosphatidylglycerol, n-C18:0) (periplasm)
   H2O + Phosphatidylglycerol (dioctadecanoyl, n-C18:0) => 2-Acyl-sn-glycero-3-phosphoglycerol (n-C18:0) + H+ + Octadecanoate (n-C18:0)  (periplasm)

110. Cardiolipin synthase (periplasmic, n-C18:1)
   2 Phosphatidylglycerol (dioctadec-11-enoyl, n-C18:1) <=> Cardiolipin (tetraoctadec-11-enoyl, n-C18:1) + Glycerol  (periplasm)
   Genes: WP_012414661.1 or WP_052545807.1

111. Cardiolipin hydrolase (periplasm, n-C18:1)
   Cardiolipin (tetraoctadec-11-enoyl, n-C18:1) + H2O => H+ + 1,2-dioctadec-11-enoyl-sn-glycerol 3-phosphate + Phosphatidylglycerol (dioctadec-11-enoyl, n-C18:1)  (periplasm)

112. Phospholipase A2 (phosphatidate, n-C18:1) (periplasm)
   H2O + 1,2-dioctadec-11-enoyl-sn-glycerol 3-phosphate => 1-octadec-11-enoyl-sn-glycerol 3-phosphate + H+ + Octadecenoate (n-C18:1)  (periplasm)

113. Lysophospholipase L1 (2-acylglycerophosphotidate, n-C18:1) (periplasm)
   1-octadec-11-enoyl-sn-glycerol 3-phosphate + H2O => Glycerol 3-phosphate + H+ + Octadecenoate (n-C18:1)  (periplasm)
   Genes: WP_012414566.1

114. Phospholipase A1 (phosphatidylglycerol, n-C18:1) (periplasm)
   H2O + Phosphatidylglycerol (dioctadec-11-enoyl, n-C18:1) => 2-Acyl-sn-glycero-3-phosphoglycerol (n-C18:1) + H+ + Octadecenoate (n-C18:1)  (periplasm)

115. Phosphatidylglycerol phosphate phosphatase (periplasm, n-C14:0)
   H2O + Phosphatidylglycerophosphate (ditetradecanoyl, n-C14:0) => Phosphatidylglycerol (ditetradecanoyl, n-C14:0) + Phosphate  (periplasm)
   Genes: WP_012414614.1

116. Phosphatidylglycerol phosphate phosphatase (periplasm, n-C14:1)
   H2O + Phosphatidylglycerophosphate (ditetradec-7-enoyl, n-C14:1) => Phosphatidylglycerol (ditetradec-7-enoyl, n-C14:1) + Phosphate  (periplasm)
   Genes: WP_012414614.1

117. Phosphatidylglycerol phosphate phosphatase (periplasm, n-C16:0), EC 3.1.3.27
   H2O + Phosphatidylglycerophosphate (dihexadecanoyl, n-C16:0) => Phosphatidylglycerol (dihexadecanoyl, n-C16:0) + Phosphate  (periplasm)
   Genes: WP_012414614.1

118. Phosphatidylglycerol phosphate phosphatase (periplasm, n-C16:1), EC 3.1.3.27
   H2O + Phosphatidylglycerophosphate (dihexadec-9-enoyl, n-C16:1) => Phosphatidylglycerol (dihexadec-9-enoyl, n-C16:1) + Phosphate  (periplasm)
   Genes: WP_012414614.1

119. Phosphatidylglycerol phosphate phosphatase (periplasm, n-C18:0), EC 3.1.3.27
   H2O + Phosphatidylglycerophosphate (dioctadecanoyl, n-C18:0) => Phosphatidylglycerol (dioctadecanoyl, n-C18:0) + Phosphate  (periplasm)
   Genes: WP_012414614.1

120. Phosphatidylglycerol phosphate phosphatase (periplasm, n-C18:1), EC 3.1.3.27
   H2O + Phosphatidylglycerophosphate (dioctadec-11-enoyl, n-C18:1) => Phosphatidylglycerol (dioctadec-11-enoyl, n-C18:1) + Phosphate  (periplasm)
   Genes: WP_012414614.1

121. Phospholipase A1 (phosphatidylethanolamine, n-C12:0) (periplasm)
   H2O + Phosphatidylethanolamine (didodecanoyl, n-C12:0) => 2-Acyl-sn-glycero-3-phosphoethanolamine (n-C12:0) + Dodecanoate (n-C12:0) + H+  (periplasm)

122. Phospholipase A1 (phosphatidylethanolamine, n-C14:0) (periplasm)
   H2O + Phosphatidylethanolamine (ditetradecanoyl, n-C14:0) => 2-Acyl-sn-glycero-3-phosphoethanolamine (n-C14:0) + H+ + Tetradecanoate (n-C14:0)  (periplasm)

123. Phospholipase A1 (phosphatidylethanolamine, n-C14:1) (periplasm)
   H2O + Phosphatidylethanolamine (ditetradec-7-enoyl, n-C14:1) => 2-Acyl-sn-glycero-3-phosphoethanolamine (n-C14:1) + H+ + Tetradecenoate (n-C14:1)  (periplasm)

124. Phospholipase A1 (phosphatidylethanolamine, n-C16:1) (periplasm)
   H2O + Phosphatidylethanolamine (dihexadec-9enoyl, n-C16:1) => 2-Acyl-sn-glycero-3-phosphoethanolamine (n-C16:1) + H+ + Hexadecenoate (n-C16:1)  (periplasm)

125. Phospholipase A1 (phosphatidylethanolamine, n-C18:1) (periplasm)
   H2O + Phosphatidylethanolamine (dioctadec-11-enoyl, n-C18:1) => 2-Acyl-sn-glycero-3-phosphoethanolamine (n-C18:1) + H+ + Octadecenoate (n-C18:1)  (periplasm)

126. Phospholipase A2 (phosphatidylethanolamine, n-C12:0) (periplasm)
   H2O + Phosphatidylethanolamine (didodecanoyl, n-C12:0) => 1-Acyl-sn-glycero-3-phosphoethanolamine (n-C12:0) + Dodecanoate (n-C12:0) + H+  (periplasm)

127. Lysophospholipase L1 (2-acylglycerophosphoethanolamine, n-C12:0) (periplasm)
   1-Acyl-sn-glycero-3-phosphoethanolamine (n-C12:0) + H2O => Dodecanoate (n-C12:0) + Sn-Glycero-3-phosphoethanolamine + H+  (periplasm)
   Genes: WP_012414566.1

128. Phospholipase A2 (phosphatidylethanolamine, n-C14:0) (periplasm)
   H2O + Phosphatidylethanolamine (ditetradecanoyl, n-C14:0) => 1-Acyl-sn-glycero-3-phosphoethanolamine (n-C14:0) + H+ + Tetradecanoate (n-C14:0)  (periplasm)

129. Lysophospholipase L1 (2-acylglycerophosphoethanolamine, n-C14:0) (periplasm)
   1-Acyl-sn-glycero-3-phosphoethanolamine (n-C14:0) + H2O => Sn-Glycero-3-phosphoethanolamine + H+ + Tetradecanoate (n-C14:0)  (periplasm)
   Genes: WP_012414566.1

130. Phospholipase A2 (phosphatidylethanolamine, n-C16:0) (periplasm)
   H2O + Phosphatidylethanolamine (dihexadecanoyl, n-C16:0) => 1-Acyl-sn-glycero-3-phosphoethanolamine (n-C16:0) + H+ + Hexadecanoate (n-C16:0)  (periplasm)

131. Lysophospholipase L1 (2-acylglycerophosphoethanolamine, n-C16:0) (periplasm)
   1-Acyl-sn-glycero-3-phosphoethanolamine (n-C16:0) + H2O => Sn-Glycero-3-phosphoethanolamine + H+ + Hexadecanoate (n-C16:0)  (periplasm)
   Genes: WP_012414566.1

132. Phospholipase A2 (phosphatidylethanolamine, n-C18:0) (periplasm)
   H2O + Phosphatidylethanolamine (dioctadecanoyl, n-C18:0) => 1-Acyl-sn-glycero-3-phosphoethanolamine (n-C18:0) + H+ + Octadecanoate (n-C18:0)  (periplasm)

133. Lysophospholipase L1 (2-acylglycerophosphoethanolamine, n-C18:0) (periplasm)
   1-Acyl-sn-glycero-3-phosphoethanolamine (n-C18:0) + H2O => Sn-Glycero-3-phosphoethanolamine + H+ + Octadecanoate (n-C18:0)  (periplasm)
   Genes: WP_012414566.1

134. Phospholipase A2 (phosphatidylethanolamine, n-C18:1) (periplasm)
   H2O + Phosphatidylethanolamine (dioctadec-11-enoyl, n-C18:1) => 1-Acyl-sn-glycero-3-phosphoethanolamine (n-C18:1) + H+ + Octadecenoate (n-C18:1)  (periplasm)

135. Lysophospholipase L1 (2-acylglycerophosphoethanolamine, n-C18:1) (periplasm)
   1-Acyl-sn-glycero-3-phosphoethanolamine (n-C18:1) + H2O => Sn-Glycero-3-phosphoethanolamine + H+ + Octadecenoate (n-C18:1)  (periplasm)
   Genes: WP_012414566.1

136. Sulfite reductase
   5 H+ + 3 NADH + Sulfite => 3 H2O + Hydrogen sulfide + 3 NAD+  (cytosol)

Genes: WP_012415180.1, WP_012414828.1, WP_012414715.1, WP_012415278.1, WP_012414661.1, WP_052545807.1, WP_012414845.1, WP_012414861.1, WP_012415277.1, WP_083759818.1, WP_012414566.1, WP_012414614.1, WP_012414613.1, WP_012414297.1, WP_052545798.1

Subsystem: Glycerophospholipid metabolism